One subsystem of 2702.154 (emmamglass/bacterialvaginosis_interactions), a genome-scale metabolic model of Gardnerella vaginalis: 11 reactions and 2 genes.
The model file names no subsystems; reactions are grouped by the subsystem or pathway that their identifiers have in BiGG, VMH, KEGG or MetaCyc, so a group may be only a fragment of its pathway.
Gene identifiers with a prefix, such as sper:EW093_07135, appear to be sequence matches in KEGG and can belong to other species.

- (5Z,8Z,11Z,14Z,17Z)-Icosapentaenoyl-CoA + H2O => Eicosapentaenoic acid + CoA + H+ in the cytosol. rxn11714 (EC 3.1.2.2), encoded by sper:EW093_07135.
- 8,11,14-Icosatrienoyl-CoA + H2O => 8,11,14-Icosatrienoate + CoA + H+ in the cytosol. rxn11717 (EC 3.1.2.2), encoded by sper:EW093_07135.
- Icosanoyl-CoA + H2O => Arachidic acid + CoA + H+ in the cytosol. Arachidoyl-Coa Hydrolase (EC 3.1.2.2), encoded by sper:EW093_07135.
- Oleoyl-CoA + H2O => Oleate + CoA + H+ in the cytosol. Oleoyl-CoA hydrolase (EC 3.1.2.-, 3.1.2.2), encoded by sper:EW093_07135.
- alpha-Linolenoyl-CoA + H2O => Linolenate + CoA + H+ in the cytosol. rxn11713 (EC 3.1.2.2), encoded by sper:EW093_07135.
- strcoa + H2O => ocdca + CoA + H+ in the cytosol. Stearoyl-CoA hydrolase (EC 3.1.2.2), encoded by sper:EW093_07135.
- (4Z,7Z,10Z,13Z,16Z,19Z)-Docosahexaenoyl-CoA + H2O => Docosahexaenoic acid + CoA + H+ in the cytosol. rxn11715 (EC 3.1.2.2), encoded by sper:EW093_07135.
- Linoleoyl-CoA + H2O => Linoleate + CoA + H+ in the cytosol. LINOLEOYL-RXN (EC 3.1.2.-, 3.1.2.2), encoded by sper:EW093_07135.
- gamma-Linolenoyl-CoA + H2O => Gamolenic acid + CoA + H+ in the cytosol. rxn11716 (EC 3.1.2.2), encoded by sper:EW093_07135.
- Arachidonyl-CoA + H2O => Arachidonate + CoA + H+ in the cytosol. R08183 (EC 3.1.2.2), encoded by sper:EW093_07135.
- 3-Oxostearoyl-CoA + NADPH + H+ <=> 3-Hydroxystearoyl-CoA + NADP in the cytosol. rxn07573 (EC 1.1.1.-), encoded by gvh:HMPREF9231_0565.

Genes: sper:EW093_07135, gvh:HMPREF9231_0565

Subsystem: Biosynthesis of unsaturated fatty acids